One subsystem of Arnold2014_WT_Cntl_Loopless_Cyclic_D0 (HAHerrmann/FluxSamplingCol0Fum2), a genome-scale metabolic model of Arabidopsis thaliana: 4 reactions and 66 genes.

1. NADH dehydrogenase (Q), EC 1.6.5.3
   Ubiquinone [mitochondrion] + NADH [mitochondrion] + 5 H+, proton [mitochondrion] → 4 H+, proton [intermembraneSpace] + NAD+ [mitochondrion] + Ubiquinol [mitochondrion]
   Genes: (ATMG01275 or ATMG01120 or ATMG00516) and (ATMG00285 or ATMG01320) and ATMG00990 and (nad4 or nad4L) and (ATMG00513 or ATMG00665 or ATMG00060) and nad6 and nad7 and ATMG00070 and EMB1467 and AT5G11770 (AT1G79010 or AT1G16700) and CI51 and AT4G02580

2. ATP synthase, EC 3.6.3.14
   4 H+, proton [intermembraneSpace] + Orthophosphate [mitochondrion] + ADP [mitochondrion] ⇌ ATP [mitochondrion] + H2O, water [mitochondrion] + 3 H+, proton [mitochondrion]
   Genes: 3*(atp1) and 3*(AT5G08670 or AT5G08690 or AT5G08680) and ATP3 and (ATP5 or AT5G47030) and AT1G51650 and (ATMG00410 or ATMG01170) and 2*(ATMG00640 or ATMG00480) and 12*(ATMG01080 or AT2G07671) and ATPQ

3. Cytc reductase, EC 1.10.2.2
   2 Oxidized cytochrome c [mitochondrion] + Ubiquinol [mitochondrion] + 2 H+, proton [mitochondrion] → 4 H+, proton [intermembraneSpace] + 2 Reduced cytochrome c [mitochondrion] + Ubiquinone [mitochondrion]
   Genes: (AT1G51980 or MPPalpha) and MPPBETA and (AT2G07727 or ATMG00220) and (AT3G27240 or AT5G40810) and (AT5G13440 or AT5G13430) and (AT2G01090 or AT1G15120) and (AT4G32470 or AT5G25450) and (AT3G10860 or AT5G05370) and AT3G52730

4. Cytc oxidase, EC 1.9.3.1
   4 Reduced cytochrome c [mitochondrion] + O2, oxygen [mitochondrion] + 8 H+, proton [mitochondrion] → 4 H+, proton [intermembraneSpace] + 4 Oxidized cytochrome c [mitochondrion] + 2 H2O, water [mitochondrion]
   Genes: cox1 and cox2 and ATMG00730 and (AT3G15640 or AT1G80230) and (AT2G47380 or AT3G62400 or AT5G61310) and AT4G37380 and (COX6B or AT5G57815 or AT4G28060)

Subsystem: oxidative phosphorylation